L-arginine biosynthesis I (via L-ornithine) in an organism or community that the file does not name
Subsystem of output_orthofinder_from_IAI1 (PaulineGHG/aucomana), a genome-scale metabolic model of an organism or community that the file does not name. It holds 4 reactions and 5 genes.

1. carbamoyl phosphate synthetase small subunit, glutamine amidotransferase
   2 ATP + hydrogencarbonate + L-glutamine + H2O -> L-glutamate + carbamoyl phosphate + 2 ADP + phosphate + 2 H+  (cytosol)
   Genes: (SF0029) or (SF0030)

2. ornithine carbamoyltransferase 1
   L-ornithine + carbamoyl phosphate <-> H+ + L-citrulline + phosphate  (cytosol)
   Genes: SF4235

3. argininosuccinate synthetase
   L-aspartate + ATP + L-citrulline -> H+ + L-arginino-succinate + diphosphate + AMP  (cytosol)
   Genes: SF3213

4. argininosuccinate lyase
   L-arginino-succinate <-> fumarate + L-arginine  (cytosol)
   Genes: SF4037

Genes: SF4037, SF3213, SF0029, SF0030, SF4235